Amino sugar and nucleotide sugar metabolism in Variovorax paradoxus EPS
Subsystem of KBase model GCF_000184745.1, a genome-scale metabolic model of Variovorax paradoxus EPS. It holds 7 reactions and 15 genes.
The model file names no subsystems; reactions are grouped by the subsystem or pathway that their identifiers have in BiGG, VMH, KEGG or MetaCyc, so a group may be only a fragment of its pathway.

1. UDP-N-acetylmuramate:NADP+ oxidoreductase, EC 1.1.1.158, 1.3.1.98
   NADP + UDP-MurNAc <-> NADPH + H+ + UDP-N-acetylglucosamine enolpyruvate  (cytosol)
   Genes: VARPA_RS21755

2. Phosphoenolpyruvate:UDP-N-acetyl-D-glucosamine 1-carboxyvinyl-transferase, EC 2.5.1.7
   UDP-N-acetylglucosamine + Phosphoenolpyruvate <-> Phosphate + UDP-N-acetylglucosamine enolpyruvate  (cytosol)
   Genes: VARPA_RS11655 and VARPA_RS06230

3. chitobiose N-acetylglucosaminohydrolase, EC 3.2.1.52
   H2O + Chitobiose -> 2 N-Acetyl-D-glucosamine  (cytosol)
   Genes: VARPA_RS00125

4. Acetyl-CoA:D-glucosamine-1-phosphate N-acetyltransferase, EC 2.3.1.157
   Acetyl-CoA + D-Glucosamine1-phosphate -> CoA + H+ + N-Acetyl-D-glucosamine1-phosphate  (cytosol)
   Genes: VARPA_RS05315

5. UTP:N-acetyl-alpha-D-glucosamine-1-phosphate uridylyltransferase, EC 2.7.7.23
   UTP + N-Acetyl-D-glucosamine1-phosphate <-> PPi + UDP-N-acetylglucosamine  (cytosol)
   Genes: VARPA_RS05315

6. UDP-N-acetyl-D-glucosamine 4-epimerase, EC 5.1.3.2, 5.1.3.7
   UDP-N-acetylglucosamine <-> UDP-N-acetyl-D-galactosamine  (cytosol)
   Genes: VARPA_RS03885 and VARPA_RS15230 and VARPA_RS03860 and VARPA_RS20270 and VARPA_RS15175 and VARPA_RS03870 and VARPA_RS14345 and VARPA_RS15235 and VARPA_RS09520

7. D-Glucosamine 1-phosphate 1,6-phosphomutase, EC 5.4.2.10
   D-Glucosamine1-phosphate <-> D-Glucosamine phosphate  (cytosol)
   Genes: VARPA_RS16455

Genes: VARPA_RS03885, VARPA_RS15230, VARPA_RS03860, VARPA_RS20270, VARPA_RS15175, VARPA_RS03870, VARPA_RS14345, VARPA_RS15235, VARPA_RS09520, VARPA_RS21755, VARPA_RS11655, VARPA_RS06230, VARPA_RS00125, VARPA_RS05315, VARPA_RS16455